One subsystem of Path2Models BMID000000140416, a genome-scale metabolic model of Methanocorpusculum labreanum (strain ATCC 43576 / DSM 4855 / Z): 4 reactions and 5 genes.
The model assigns no subsystems; reactions are grouped by the KEGG pathway of their KEGG reaction, so a group may be only a fragment of its pathway. Arrows are two-way because the pipeline did not curate directions.

- H(+) + L-dopa zwitterion <-> CO(2) + dopamine in the intracellular. 3,4-Dihydroxy-L-phenylalanine carboxy-lyase (EC 4.1.1.25, 4.1.1.28), encoded by mfnA [Mlab_1545].
- H(+) + L-tyrosine zwitterion <-> CO(2) + tyramine in the intracellular. L-tyrosine carboxy-lyase (tyramine-forming) (EC 4.1.1.25, 4.1.1.28), encoded by mfnA [Mlab_1545] or MetaCyc_GH7C_1604_MONOMER.
- 2-oxoglutarate + L-tyrosine zwitterion <-> 3-(4-hydroxyphenyl)pyruvate + L-glutamate in the intracellular. L-tyrosine:2-oxoglutarate aminotransferase (EC 2.6.1.1, 2.6.1.5, 2.6.1.57, 2.6.1.9), encoded by MLAB_RS01070 [Mlab_0207] or MLAB_RS05235 [Mlab_0994] or hisC [Mlab_1128].
- H(+) + H2O + dioxygen + L-tyrosine zwitterion <-> H(+) + NH4(+) + 3-(4-hydroxyphenyl)pyruvate + hydrogen peroxide in the intracellular. L-Tyrosine:oxygen oxidoreductase (deaminating) (EC 1.4.3.2), encoded by MLAB_RS01070 [Mlab_0207] or MLAB_RS05235 [Mlab_0994] or hisC [Mlab_1128].

Genes: mfnA, MLAB_RS01070, MLAB_RS05235, hisC, MetaCyc_GH7C_1604_MONOMER

Subsystem: Isoquinoline alkaloid biosynthesis